A KEGG organism pathway
Organism: Streptococcus iniae SF1 (Prokaryotes > Bacteria > Bacilli > Streptococcus) (part 1 of 4)
The steps and any description are KEGG's general ones. This genome's genes are matched to them by orthology.

Reaction sequence 1
1. Acetyl-[acyl-carrier protein] + Malonyl-[acyl-carrier protein] <=> Acetoacetyl-[acp]. Acetyl-[acyl-carrier protein] + Malonyl-[acyl-carrier protein] <=> Acetoacetyl-[acp] + CO2 + Acyl-carrier protein (R04355, EC 2.3.1.179). Catalysed by 3-oxoacyl-[acyl-carrier-protein] synthase II: K710_1748.
2. Acetoacetyl-[acp] <=> (3R)-3-Hydroxybutanoyl-[acyl-carrier protein]. (3R)-3-Hydroxybutanoyl-[acyl-carrier protein] + NADP+ <=> Acetoacetyl-[acp] + NADPH + H+ (R04533, EC 1.1.1.100). Catalysed by 3-oxoacyl-[acyl-carrier protein] reductase: K710_1506, K710_1749.
3. (3R)-3-Hydroxybutanoyl-[acyl-carrier protein] <=> But-2-enoyl-[acyl-carrier protein]. (3R)-3-Hydroxybutanoyl-[acyl-carrier protein] <=> But-2-enoyl-[acyl-carrier protein] + H2O (R04428, EC 4.2.1.59). Catalysed by 3-hydroxyacyl-[acyl-carrier-protein] dehydratase: K710_1746.
4. But-2-enoyl-[acyl-carrier protein] <=> Butyryl-[acp]. Butyryl-[acp] + NAD+ <=> But-2-enoyl-[acyl-carrier protein] + NADH + H+ (R04429, EC 1.3.1.9). Catalysed by enoyl-[acyl-carrier protein] reductase II: K710_1751.
5. Butyryl-[acp] + Malonyl-[acyl-carrier protein] <=> 3-Oxohexanoyl-[acp]. Butyryl-[acp] + Malonyl-[acyl-carrier protein] <=> 3-Oxohexanoyl-[acp] + CO2 + Acyl-carrier protein (R04952, EC 2.3.1.179). Catalysed by 3-oxoacyl-[acyl-carrier-protein] synthase II: K710_1748.
6. 3-Oxohexanoyl-[acp] <=> (3R)-3-Hydroxyhexanoyl-[acyl-carrier protein]. (3R)-3-Hydroxyhexanoyl-[acyl-carrier protein] + NADP+ <=> 3-Oxohexanoyl-[acp] + NADPH + H+ (R04953, EC 1.1.1.100). Catalysed by 3-oxoacyl-[acyl-carrier protein] reductase: K710_1506, K710_1749.
7. (3R)-3-Hydroxyhexanoyl-[acyl-carrier protein] <=> trans-Hex-2-enoyl-[acp]. (3R)-3-Hydroxyhexanoyl-[acyl-carrier protein] <=> trans-Hex-2-enoyl-[acp] + H2O (R04954, EC 4.2.1.59). Catalysed by 3-hydroxyacyl-[acyl-carrier-protein] dehydratase: K710_1746.
8. trans-Hex-2-enoyl-[acp] <=> Hexanoyl-[acp]. Hexanoyl-[acp] + NAD+ <=> trans-Hex-2-enoyl-[acp] + NADH + H+ (R04955, EC 1.3.1.9). Catalysed by enoyl-[acyl-carrier protein] reductase II: K710_1751.
9. Hexanoyl-[acp] + Malonyl-[acyl-carrier protein] <=> 3-Oxooctanoyl-[acp]. Hexanoyl-[acp] + Malonyl-[acyl-carrier protein] <=> 3-Oxooctanoyl-[acp] + CO2 + Acyl-carrier protein (R04957, EC 2.3.1.179). Catalysed by 3-oxoacyl-[acyl-carrier-protein] synthase II: K710_1748.
10. 3-Oxooctanoyl-[acp] <=> (3R)-3-Hydroxyoctanoyl-[acyl-carrier protein]. (3R)-3-Hydroxyoctanoyl-[acyl-carrier protein] + NADP+ <=> 3-Oxooctanoyl-[acp] + NADPH + H+ (R04536, EC 1.1.1.100). Catalysed by 3-oxoacyl-[acyl-carrier protein] reductase: K710_1506, K710_1749.
11. (3R)-3-Hydroxyoctanoyl-[acyl-carrier protein] <=> trans-Oct-2-enoyl-[acp]. (3R)-3-Hydroxyoctanoyl-[acyl-carrier protein] <=> trans-Oct-2-enoyl-[acp] + H2O (R04537, EC 4.2.1.59). Catalysed by 3-hydroxyacyl-[acyl-carrier-protein] dehydratase: K710_1746.
12. trans-Oct-2-enoyl-[acp] <=> Octanoyl-[acp]. Octanoyl-[acp] + NAD+ <=> trans-Oct-2-enoyl-[acp] + NADH + H+ (R04958, EC 1.3.1.9). Catalysed by enoyl-[acyl-carrier protein] reductase II: K710_1751.
13. Octanoyl-[acp] + Malonyl-[acyl-carrier protein] <=> 3-Oxodecanoyl-[acp]. Octanoyl-[acp] + Malonyl-[acyl-carrier protein] <=> 3-Oxodecanoyl-[acp] + CO2 + Acyl-carrier protein (R04960, EC 2.3.1.179). Catalysed by 3-oxoacyl-[acyl-carrier-protein] synthase II: K710_1748.
14. 3-Oxodecanoyl-[acp] <=> (3R)-3-Hydroxydecanoyl-[acyl-carrier protein]. (3R)-3-Hydroxydecanoyl-[acyl-carrier protein] + NADP+ <=> 3-Oxodecanoyl-[acp] + NADPH (R04534, EC 1.1.1.100). Catalysed by 3-oxoacyl-[acyl-carrier protein] reductase: K710_1506, K710_1749.
15. (3R)-3-Hydroxydecanoyl-[acyl-carrier protein] <=> trans-Dec-2-enoyl-[acp]. (3R)-3-Hydroxydecanoyl-[acyl-carrier protein] <=> trans-Dec-2-enoyl-[acp] + H2O (R04535, EC 4.2.1.59). Catalysed by 3-hydroxyacyl-[acyl-carrier-protein] dehydratase: K710_1746.
16. trans-Dec-2-enoyl-[acp] <=> Decanoyl-[acp]. Decanoyl-[acp] + NAD+ <=> trans-Dec-2-enoyl-[acp] + NADH + H+ (R04961, EC 1.3.1.9). Catalysed by enoyl-[acyl-carrier protein] reductase II: K710_1751.
17. Decanoyl-[acp] + Malonyl-[acyl-carrier protein] <=> 3-Oxododecanoyl-[acp]. Decanoyl-[acp] + Malonyl-[acyl-carrier protein] <=> 3-Oxododecanoyl-[acp] + CO2 + Acyl-carrier protein (R04963, EC 2.3.1.179). Catalysed by 3-oxoacyl-[acyl-carrier-protein] synthase II: K710_1748.
18. 3-Oxododecanoyl-[acp] <=> (3R)-3-Hydroxydodecanoyl-[acyl-carrier protein]. (3R)-3-Hydroxydodecanoyl-[acyl-carrier protein] + NADP+ <=> 3-Oxododecanoyl-[acp] + NADPH + H+ (R04964, EC 1.1.1.100). Catalysed by 3-oxoacyl-[acyl-carrier protein] reductase: K710_1506, K710_1749.
19. (3R)-3-Hydroxydodecanoyl-[acyl-carrier protein] <=> trans-Dodec-2-enoyl-[acp]. (3R)-3-Hydroxydodecanoyl-[acyl-carrier protein] <=> trans-Dodec-2-enoyl-[acp] + H2O (R04965, EC 4.2.1.59). Catalysed by 3-hydroxyacyl-[acyl-carrier-protein] dehydratase: K710_1746.
20. trans-Dodec-2-enoyl-[acp] <=> Dodecanoyl-[acyl-carrier protein]. Dodecanoyl-[acyl-carrier protein] + NAD+ <=> trans-Dodec-2-enoyl-[acp] + NADH + H+ (R04724, EC 1.3.1.9). Catalysed by enoyl-[acyl-carrier protein] reductase II: K710_1751.
21. Dodecanoyl-[acyl-carrier protein] + Malonyl-[acyl-carrier protein] <=> 3-Oxotetradecanoyl-[acp]. Dodecanoyl-[acyl-carrier protein] + Malonyl-[acyl-carrier protein] <=> 3-Oxotetradecanoyl-[acp] + CO2 + Acyl-carrier protein (R04726, EC 2.3.1.179). Catalysed by 3-oxoacyl-[acyl-carrier-protein] synthase II: K710_1748.
22. 3-Oxotetradecanoyl-[acp] <=> (3R)-3-Hydroxytetradecanoyl-[acyl-carrier protein]. (3R)-3-Hydroxytetradecanoyl-[acyl-carrier protein] + NADP+ <=> 3-Oxotetradecanoyl-[acp] + NADPH + H+ (R04566, EC 1.1.1.100). Catalysed by 3-oxoacyl-[acyl-carrier protein] reductase: K710_1506, K710_1749.
23. (3R)-3-Hydroxytetradecanoyl-[acyl-carrier protein] <=> trans-Tetradec-2-enoyl-[acp]. (3R)-3-Hydroxytetradecanoyl-[acyl-carrier protein] <=> trans-Tetradec-2-enoyl-[acp] + H2O (R04568, EC 4.2.1.59). Catalysed by 3-hydroxyacyl-[acyl-carrier-protein] dehydratase: K710_1746.
24. trans-Tetradec-2-enoyl-[acp] <=> Tetradecanoyl-[acp]. Tetradecanoyl-[acp] + NAD+ <=> trans-Tetradec-2-enoyl-[acp] + NADH + H+ (R04966, EC 1.3.1.9). Catalysed by enoyl-[acyl-carrier protein] reductase II: K710_1751.
25. Tetradecanoyl-[acp] + Malonyl-[acyl-carrier protein] <=> 3-Oxohexadecanoyl-[acp]. Tetradecanoyl-[acp] + Malonyl-[acyl-carrier protein] <=> 3-Oxohexadecanoyl-[acp] + CO2 + Acyl-carrier protein (R04968, EC 2.3.1.179). Catalysed by 3-oxoacyl-[acyl-carrier-protein] synthase II: K710_1748.
26. 3-Oxohexadecanoyl-[acp] <=> (3R)-3-Hydroxypalmitoyl-[acyl-carrier protein]. (3R)-3-Hydroxypalmitoyl-[acyl-carrier protein] + NADP+ <=> 3-Oxohexadecanoyl-[acp] + NADPH + H+ (R04543, EC 1.1.1.100). Catalysed by 3-oxoacyl-[acyl-carrier protein] reductase: K710_1506, K710_1749.
27. (3R)-3-Hydroxypalmitoyl-[acyl-carrier protein] <=> trans-Hexadec-2-enoyl-[acp]. (3R)-3-Hydroxypalmitoyl-[acyl-carrier protein] <=> trans-Hexadec-2-enoyl-[acp] + H2O (R04544, EC 4.2.1.59). Catalysed by 3-hydroxyacyl-[acyl-carrier-protein] dehydratase: K710_1746.
28. trans-Hexadec-2-enoyl-[acp] <=> Hexadecanoyl-[acp]. Hexadecanoyl-[acp] + NAD+ <=> trans-Hexadec-2-enoyl-[acp] + NADH + H+ (R04969, EC 1.3.1.9). Catalysed by enoyl-[acyl-carrier protein] reductase II: K710_1751.

Reaction sequence 2
1. alpha-D-Glucose <=> alpha-D-Glucose 6-phosphate. ATP + alpha-D-Glucose <=> ADP + alpha-D-Glucose 6-phosphate (R01786, EC 2.7.1.2). Catalysed by glucokinase: K710_0560.
2. alpha-D-Glucose 6-phosphate <=> D-Fructose 6-phosphate (R13199, EC 5.3.1.9). Catalysed by glucose-6-phosphate isomerase: K710_1998.
3. D-Fructose 6-phosphate <=> D-Fructose 1,6-bisphosphate. ATP + D-Fructose 6-phosphate <=> ADP + D-Fructose 1,6-bisphosphate (R00756, EC 2.7.1.11). Catalysed by 6-phosphofructokinase 1: K710_0938.
4. D-Fructose 1,6-bisphosphate <=> Glycerone phosphate + D-Glyceraldehyde 3-phosphate (R01068, EC 4.1.2.13). Catalysed by fructose-bisphosphate aldolase, class II: K710_0412.
5. Glycerone phosphate <=> D-Glyceraldehyde 3-phosphate. D-Glyceraldehyde 3-phosphate <=> Glycerone phosphate (R01015, EC 5.3.1.1). Catalysed by triosephosphate isomerase (TIM): K710_1340.
6. D-Glyceraldehyde 3-phosphate <=> 3-Phospho-D-glyceroyl phosphate. D-Glyceraldehyde 3-phosphate + Orthophosphate + NAD+ <=> 3-Phospho-D-glyceroyl phosphate + NADH + H+ (R01061, EC 1.2.1.12). Catalysed by glyceraldehyde 3-phosphate dehydrogenase (phosphorylating): K710_1910.
7. 3-Phospho-D-glyceroyl phosphate <=> 3-Phospho-D-glycerate. ATP + 3-Phospho-D-glycerate <=> ADP + 3-Phospho-D-glyceroyl phosphate (R01512, EC 2.7.2.3). Catalysed by phosphoglycerate kinase: K710_1908.
8. 3-Phospho-D-glycerate <=> 2-Phospho-D-glycerate. 2-Phospho-D-glycerate <=> 3-Phospho-D-glycerate (R01518, EC 5.4.2.11). Catalysed by 2,3-bisphosphoglycerate-dependent phosphoglycerate mutase: K710_0598.
9. 2-Phospho-D-glycerate <=> Phosphoenolpyruvate. 2-Phospho-D-glycerate <=> Phosphoenolpyruvate + H2O (R00658, EC 4.2.1.11). Catalysed by enolase 1/2/3: K710_1291.
10. Phosphoenolpyruvate <=> Pyruvate. ATP + Pyruvate <=> ADP + Phosphoenolpyruvate (R00200, EC 2.7.1.40). Catalysed by pyruvate kinase: K710_0939.

Reaction sequence 3
1. ADP <=> dADP. dADP + Thioredoxin disulfide + H2O <=> Thioredoxin + ADP (R02017, EC 1.17.4.1). Catalysed by ribonucleoside-diphosphate reductase alpha chain: K710_0648; ribonucleoside-diphosphate reductase beta chain: K710_0647.
2. dADP <=> dATP. ATP + dADP <=> ADP + dATP (R01137, EC 2.7.4.6). Catalysed by nucleoside-diphosphate kinase: K710_0806.
3. New starting compound: GDP <=> dGDP. dGDP + Thioredoxin disulfide + H2O <=> GDP + Thioredoxin (R02019, EC 1.17.4.1). Catalysed by ribonucleoside-diphosphate reductase alpha chain: K710_0648; ribonucleoside-diphosphate reductase beta chain: K710_0647.
4. dGDP <=> dGTP. ATP + dGDP <=> ADP + dGTP (R01857, EC 2.7.4.6). Catalysed by nucleoside-diphosphate kinase: K710_0806.
5. New starting compound: CDP <=> dCDP. dCDP + Thioredoxin disulfide + H2O <=> Thioredoxin + CDP (R02024, EC 1.17.4.1). Catalysed by ribonucleoside-diphosphate reductase alpha chain: K710_0648; ribonucleoside-diphosphate reductase beta chain: K710_0647.
6. dCDP <=> dCTP. ATP + dCDP <=> ADP + dCTP (R02326, EC 2.7.4.6). Catalysed by nucleoside-diphosphate kinase: K710_0806.
7. New starting compound: UDP <=> dUDP. dUDP + Thioredoxin disulfide + H2O <=> Thioredoxin + UDP (R02018, EC 1.17.4.1). Catalysed by ribonucleoside-diphosphate reductase alpha chain: K710_0648; ribonucleoside-diphosphate reductase beta chain: K710_0647.
8. dUDP <=> dUTP. ATP + dUDP <=> ADP + dUTP (R02331, EC 2.7.4.6). Catalysed by nucleoside-diphosphate kinase: K710_0806.

Reaction sequence 4
1. Oxaloacetate <=> Phosphoenolpyruvate. ATP + Oxaloacetate <=> ADP + Phosphoenolpyruvate + CO2 (R00341, EC 4.1.1.49). Catalysed by phosphoenolpyruvate carboxykinase (ATP): K710_0379.
2. Phosphoenolpyruvate <=> 2-Phospho-D-glycerate. Reaction R00658 (K710_1291), as in step 9 of reaction sequence 2.
3. 2-Phospho-D-glycerate <=> 3-Phospho-D-glycerate. Reaction R01518 (K710_0598), as in step 8 of reaction sequence 2.
4. 3-Phospho-D-glycerate <=> 3-Phospho-D-glyceroyl phosphate. Reaction R01512 (K710_1908), as in step 7 of reaction sequence 2.
5. 3-Phospho-D-glyceroyl phosphate <=> D-Glyceraldehyde 3-phosphate. Reaction R01061 (K710_1910), as in step 6 of reaction sequence 2.
6. D-Glyceraldehyde 3-phosphate <=> Glycerone phosphate. Reaction R01015 (K710_1340), as in step 5 of reaction sequence 2.
7. Glycerone phosphate + D-Glyceraldehyde 3-phosphate <=> D-Fructose 1,6-bisphosphate. Reaction R01068 (K710_0412), as in step 4 of reaction sequence 2.
8. D-Fructose 1,6-bisphosphate <=> D-Fructose 6-phosphate. D-Fructose 1,6-bisphosphate + H2O <=> D-Fructose 6-phosphate + Orthophosphate (R00762, EC 3.1.3.11). Catalysed by fructose-1,6-bisphosphatase III: K710_1331.

Reaction sequence 5
1. D-Fructose 6-phosphate <=> D-Glucosamine 6-phosphate. L-Glutamine + D-Fructose 6-phosphate <=> L-Glutamate + D-Glucosamine 6-phosphate (R00768, EC 2.6.1.16). Catalysed by glutamine---fructose-6-phosphate transaminase (isomerizing): K710_0941.
2. D-Glucosamine 6-phosphate <=> alpha-D-Glucosamine 1-phosphate. alpha-D-Glucosamine 1-phosphate <=> D-Glucosamine 6-phosphate (R02060, EC 5.4.2.10). Catalysed by phosphoglucosamine mutase: K710_0792.
3. alpha-D-Glucosamine 1-phosphate <=> N-Acetyl-alpha-D-glucosamine 1-phosphate. Acetyl-CoA + alpha-D-Glucosamine 1-phosphate <=> CoA + N-Acetyl-alpha-D-glucosamine 1-phosphate (R05332, EC 2.3.1.157). Catalysed by bifunctional UDP-N-acetylglucosamine pyrophosphorylase / glucosamine-1-phosphate N-acetyltransferase: K710_1504.
4. N-Acetyl-alpha-D-glucosamine 1-phosphate <=> UDP-N-acetyl-alpha-D-glucosamine. UTP + N-Acetyl-alpha-D-glucosamine 1-phosphate <=> Diphosphate + UDP-N-acetyl-alpha-D-glucosamine (R00416, EC 2.7.7.23). Catalysed by bifunctional UDP-N-acetylglucosamine pyrophosphorylase / glucosamine-1-phosphate N-acetyltransferase: K710_1504.
5. UDP-N-acetyl-alpha-D-glucosamine <=> UDP-N-acetyl-3-(1-carboxyvinyl)-D-glucosamine. Phosphoenolpyruvate + UDP-N-acetyl-alpha-D-glucosamine <=> UDP-N-acetyl-3-(1-carboxyvinyl)-D-glucosamine + Orthophosphate (R00660, EC 2.5.1.7). Catalysed by UDP-N-acetylglucosamine 1-carboxyvinyltransferase: K710_0666, K710_1260.
6. UDP-N-acetyl-3-(1-carboxyvinyl)-D-glucosamine <=> UDP-N-acetylmuramate. UDP-N-acetylmuramate + NAD+ <=> UDP-N-acetyl-3-(1-carboxyvinyl)-D-glucosamine + NADH + H+ (R03191, EC 1.3.1.98). Catalysed by UDP-N-acetylmuramate dehydrogenase: K710_1126. Alternatively: UDP-N-acetylmuramate + NADP+ <=> UDP-N-acetyl-3-(1-carboxyvinyl)-D-glucosamine + NADPH + H+ (R03192, EC 1.3.1.98). Catalysed by UDP-N-acetylmuramate dehydrogenase: K710_1126.

Reaction sequence 6
1. L-Aspartate <=> 4-Phospho-L-aspartate. ATP + L-Aspartate <=> ADP + 4-Phospho-L-aspartate (R00480, EC 2.7.2.4). Catalysed by aspartate kinase: K710_0395.
2. 4-Phospho-L-aspartate <=> L-Aspartate 4-semialdehyde. L-Aspartate 4-semialdehyde + Orthophosphate + NADP+ <=> 4-Phospho-L-aspartate + NADPH + H+ (R02291, EC 1.2.1.11). Catalysed by aspartate-semialdehyde dehydrogenase: K710_1003.
3. L-Aspartate 4-semialdehyde <=> L-Homoserine. L-Homoserine + NAD+ <=> L-Aspartate 4-semialdehyde + NADH + H+ (R01773, EC 1.1.1.3). Catalysed by homoserine dehydrogenase: K710_1134. Alternatively: L-Homoserine + NADP+ <=> L-Aspartate 4-semialdehyde + NADPH + H+ (R01775, EC 1.1.1.3). Catalysed by homoserine dehydrogenase: K710_1134.
4. L-Homoserine <=> O-Phospho-L-homoserine. ATP + L-Homoserine <=> ADP + O-Phospho-L-homoserine (R01771, EC 2.7.1.39). Catalysed by homoserine kinase: K710_1133.
5. O-Phospho-L-homoserine <=> L-Threonine. O-Phospho-L-homoserine + H2O <=> L-Threonine + Orthophosphate (R01466, EC 4.2.3.1). Catalysed by threonine synthase: K710_0075.

Reaction sequence 7
1. UDP <=> dUDP. Reaction R02018 (K710_0648, K710_0647), as in step 7 of reaction sequence 3.
2. dUDP <=> dUTP. Reaction R02331 (K710_0806), as in step 8 of reaction sequence 3.
3. dUTP <=> dUMP. dUTP + H2O <=> dUMP + Diphosphate (R02100, EC 3.6.1.23). Catalysed by dUTP diphosphatase: K710_1972.
4. dUMP <=> dTMP. dUMP + 5,10-Methylenetetrahydrofolate <=> Dihydrofolate + dTMP (R02101, EC 2.1.1.45). Catalysed by thymidylate synthase: K710_1151.
5. dTMP <=> dTDP. ATP + dTMP <=> ADP + dTDP (R02094, EC 2.7.4.9). Catalysed by dTMP kinase: K710_1539.
6. dTDP <=> dTTP. ATP + dTDP <=> ADP + dTTP (R02093, EC 2.7.4.6). Catalysed by nucleoside-diphosphate kinase: K710_0806.

Reaction sequence 8
1. IMP <=> Xanthosine 5'-phosphate. IMP + NAD+ + H2O <=> Xanthosine 5'-phosphate + NADH + H+ (R01130, EC 1.1.1.205). Catalysed by IMP dehydrogenase: K710_2203.
2. Xanthosine 5'-phosphate <=> GMP. ATP + Xanthosine 5'-phosphate + Ammonia <=> AMP + Diphosphate + GMP (R01230, EC 6.3.5.2). Catalysed by GMP synthase (glutamine-hydrolysing): K710_1055. Alternatively: ATP + Xanthosine 5'-phosphate + L-Glutamine + H2O <=> AMP + Diphosphate + GMP + L-Glutamate (R01231, EC 6.3.5.2). Catalysed by GMP synthase (glutamine-hydrolysing): K710_1055.
3. GMP <=> GDP. ATP + GMP <=> ADP + GDP (R00332, EC 2.7.4.8). Catalysed by guanylate kinase: K710_1660.
4. GDP <=> GTP. ATP + GDP <=> ADP + GTP (R00330, EC 2.7.4.6). Catalysed by nucleoside-diphosphate kinase: K710_0806.

Reaction sequence 9
1. UMP <=> UDP. ATP + UMP <=> ADP + UDP (R00158, EC 2.7.4.22). Catalysed by uridylate kinase: K710_1490.
2. UDP <=> UTP. ATP + UDP <=> ADP + UTP (R00156, EC 2.7.4.6). Catalysed by nucleoside-diphosphate kinase: K710_0806.
3. UTP <=> CTP. ATP + UTP + Ammonia <=> ADP + Orthophosphate + CTP (R00571, EC 6.3.4.2). Catalysed by CTP synthase: K710_0404. Alternatively: ATP + UTP + L-Glutamine + H2O <=> ADP + Orthophosphate + CTP + L-Glutamate (R00573, EC 6.3.4.2). Catalysed by CTP synthase: K710_0404.
4. CTP <=> CDP. ATP + CDP <=> ADP + CTP (R00570, EC 2.7.4.6). Catalysed by nucleoside-diphosphate kinase: K710_0806.

Reaction sequence 10 (genes listed for only part of it)
1. L-Histidine <=> Urocanate. L-Histidine <=> Urocanate + Ammonia (R01168, EC 4.3.1.3). Catalysed by histidine ammonia-lyase: K710_1363.
2. Urocanate <=> 4-Imidazolone-5-propanoate. 4-Imidazolone-5-propanoate <=> Urocanate + H2O (R02914, EC 4.2.1.49). Catalysed by urocanate hydratase: K710_1369.
3. 4-Imidazolone-5-propanoate <=> N-Formimino-L-glutamate. 4-Imidazolone-5-propanoate + H2O <=> N-Formimino-L-glutamate (R02288, EC 3.5.2.7). Catalysed by imidazolonepropionase: K710_1370.
4. N-Formimino-L-glutamate <=> N-Formyl-L-glutamate. Reaction R02286. No gene is listed for this step.
5. N-Formyl-L-glutamate <=> L-Glutamate. Reaction R00525. No gene is listed for this step.
* Alternative to steps 4-5: N-Formimino-L-glutamate <=> L-Glutamate. N-Formimino-L-glutamate + H2O <=> L-Glutamate + Formamide (R02285, EC 3.5.3.8). Catalysed by formiminoglutamase: K710_1360. Alternatively: 5-Formiminotetrahydrofolate + L-Glutamate <=> Tetrahydrofolate + N-Formimino-L-glutamate (R02287, EC 2.1.2.5). Catalysed by glutamate formiminotransferase / 5-formyltetrahydrofolate cyclo-ligase: K710_1368.

Reaction sequence 11
1. D-Fructose 6-phosphate + D-Glyceraldehyde 3-phosphate <=> D-Erythrose 4-phosphate + D-Xylulose 5-phosphate (R01067, EC 2.2.1.1). Catalysed by transketolase: K710_1690, K710_2128, K710_2129.
2. D-Erythrose 4-phosphate + D-Fructose 6-phosphate <=> Sedoheptulose 7-phosphate + D-Glyceraldehyde 3-phosphate. Sedoheptulose 7-phosphate + D-Glyceraldehyde 3-phosphate <=> D-Erythrose 4-phosphate + D-Fructose 6-phosphate (R08575, EC 2.2.1.2). Catalysed by transaldolase: K710_0193, K710_1691.
3. Sedoheptulose 7-phosphate + D-Glyceraldehyde 3-phosphate <=> D-Ribose 5-phosphate + D-Xylulose 5-phosphate (R01641, EC 2.2.1.1). Catalysed by transketolase: K710_1690, K710_2128, K710_2129.
4. D-Xylulose 5-phosphate <=> D-Ribulose 5-phosphate. D-Ribulose 5-phosphate <=> D-Xylulose 5-phosphate (R01529, EC 5.1.3.1). Catalysed by ribulose-phosphate 3-epimerase: K710_1919.
5. D-Ribulose 5-phosphate <=> D-Ribose 5-phosphate. D-Ribose 5-phosphate <=> D-Ribulose 5-phosphate (R01056, EC 5.3.1.6). Catalysed by ribose 5-phosphate isomerase A: K710_0825.

Reaction sequence 12
1. Ascorbate <=> L-Ascorbate 6-phosphate. Protein N(pi)-phospho-L-histidine + Ascorbate <=> Protein histidine + L-Ascorbate 6-phosphate (R07671, EC 2.7.1.194). Catalysed by ascorbate PTS system EIIA or EIIAB component: K710_2037; ascorbate PTS system EIIB component: K710_2038, K710_2131; ascorbate PTS system EIIC component: K710_2039, K710_2130.
2. L-Ascorbate 6-phosphate <=> 3-Dehydro-L-gulonate 6-phosphate. L-Ascorbate 6-phosphate + H2O <=> 3-Dehydro-L-gulonate 6-phosphate (R07677, EC 3.1.1.-). Catalysed by L-ascorbate 6-phosphate lactonase: K710_2023.
3. 3-Dehydro-L-gulonate 6-phosphate <=> L-Xylulose 5-phosphate. 3-Dehydro-L-gulonate 6-phosphate + H+ <=> L-Xylulose 5-phosphate + CO2 (R07125, EC 4.1.1.85). Catalysed by 3-dehydro-L-gulonate-6-phosphate decarboxylase: K710_2036.
4. L-Xylulose 5-phosphate <=> L-Ribulose 5-phosphate. L-Ribulose 5-phosphate <=> L-Xylulose 5-phosphate (R03244, EC 5.1.3.22). Catalysed by L-ribulose-5-phosphate 3-epimerase: K710_2035.
5. L-Ribulose 5-phosphate <=> D-Xylulose 5-phosphate (R05850, EC 5.1.3.4). Catalysed by L-ribulose-5-phosphate 4-epimerase: K710_2034.

Reaction sequence 13
1. IMP <=> N6-(1,2-Dicarboxyethyl)-AMP. GTP + IMP + L-Aspartate <=> GDP + Orthophosphate + N6-(1,2-Dicarboxyethyl)-AMP (R01135, EC 6.3.4.4). Catalysed by adenylosuccinate synthase: K710_0187.
2. N6-(1,2-Dicarboxyethyl)-AMP <=> AMP. N6-(1,2-Dicarboxyethyl)-AMP <=> Fumarate + AMP (R01083, EC 4.3.2.2). Catalysed by adenylosuccinate lyase: K710_0067.
3. AMP <=> ADP. ATP + AMP <=> 2 ADP (R00127, EC 2.7.4.3). Catalysed by adenylate kinase: K710_0101.
4. ADP <=> ATP. ATP + NDP <=> ADP + Nucleoside triphosphate (R00331, EC 2.7.4.6). Catalysed by nucleoside-diphosphate kinase: K710_0806.

Reaction sequence 14
1. Tetrahydrofolate <=> 5,10-Methylenetetrahydrofolate. 5,10-Methylenetetrahydrofolate + Glycine + H2O <=> Tetrahydrofolate + L-Serine (R00945, EC 2.1.2.1). Catalysed by glycine hydroxymethyltransferase: K710_1073.
2. 5,10-Methylenetetrahydrofolate <=> 5,10-Methenyltetrahydrofolate. 5,10-Methylenetetrahydrofolate + NADP+ <=> 5,10-Methenyltetrahydrofolate + NADPH (R01220, EC 1.5.1.5). Catalysed by methylenetetrahydrofolate dehydrogenase (NADP+) / methenyltetrahydrofolate cyclohydrolase: K710_0582.
3. 5,10-Methenyltetrahydrofolate <=> 10-Formyltetrahydrofolate. 5,10-Methenyltetrahydrofolate + H2O <=> 10-Formyltetrahydrofolate + H+ (R01655, EC 3.5.4.9). Catalysed by methylenetetrahydrofolate dehydrogenase (NADP+) / methenyltetrahydrofolate cyclohydrolase: K710_0582; methenyltetrahydrofolate cyclohydrolase: K710_1367.
4. 10-Formyltetrahydrofolate <=> Tetrahydrofolate. Tetrahydrofolate + Formate + ATP <=> ADP + Orthophosphate + 10-Formyltetrahydrofolate (R00943, EC 6.3.4.3). Catalysed by formate--tetrahydrofolate ligase: K710_1001, K710_1366.

Reaction sequence 15
1. Pantothenate <=> D-4'-Phosphopantothenate. ATP + Pantothenate <=> ADP + D-4'-Phosphopantothenate (R03018, EC 2.7.1.33). Catalysed by type I pantothenate kinase: K710_0986.
2. D-4'-Phosphopantothenate <=> (R)-4'-Phosphopantothenoyl-L-cysteine. CTP + D-4'-Phosphopantothenate + L-Cysteine <=> CMP + Diphosphate + (R)-4'-Phosphopantothenoyl-L-cysteine (R04231, EC 6.3.2.5). Catalysed by phosphopantothenate---cysteine ligase (CTP): K710_0999.
3. (R)-4'-Phosphopantothenoyl-L-cysteine <=> Pantetheine 4'-phosphate. (R)-4'-Phosphopantothenoyl-L-cysteine <=> Pantetheine 4'-phosphate + CO2 (R03269, EC 4.1.1.36). Catalysed by phosphopantothenoylcysteine decarboxylase: K710_0998.
4. Pantetheine 4'-phosphate <=> Dephospho-CoA. ATP + Pantetheine 4'-phosphate <=> Diphosphate + Dephospho-CoA (R03035, EC 2.7.7.3). Catalysed by pantetheine-phosphate adenylyltransferase: K710_0544.
5. Dephospho-CoA <=> CoA. ATP + Dephospho-CoA <=> ADP + CoA (R00130, EC 2.7.1.24). Catalysed by dephospho-CoA kinase: K710_1467.

Reaction sequence 16 (genes listed for only part of it)
1. Acetyl-CoA <=> Malonyl-CoA. ATP + Acetyl-CoA + HCO3- <=> ADP + Orthophosphate + Malonyl-CoA (R00742, EC 6.4.1.2). Catalysed by acetyl-CoA carboxylase, biotin carboxylase subunit: K710_1745; acetyl-CoA carboxylase carboxyl transferase subunit alpha: K710_1743; acetyl-CoA carboxylase carboxyl transferase subunit beta: K710_1744; acetyl-CoA carboxylase biotin carboxyl carrier protein: K710_1747.
2. Malonyl-CoA <=> Malonyl-[acyl-carrier protein]. Malonyl-CoA + Acyl-carrier protein <=> CoA + Malonyl-[acyl-carrier protein] (R01626, EC 2.3.1.39). Catalysed by [acyl-carrier-protein] S-malonyltransferase: K710_1750.
3. From the substrate of step 1: Acetyl-CoA <=> Acetyl-[acyl-carrier protein]. Reaction R01624. No gene is listed for this step.
4. Acetyl-[acyl-carrier protein] + Malonyl-[acyl-carrier protein] <=> Acetoacetyl-[acp]. Reaction R04355 (K710_1748), as in step 1 of reaction sequence 1.
* Alternative to steps 3-4: Acetyl-CoA + Malonyl-[acyl-carrier protein] <=> Acetoacetyl-[acp]. Acetyl-CoA + Malonyl-[acyl-carrier protein] <=> Acetoacetyl-[acp] + CoA + CO2 (R10707, EC 2.3.1.180). Catalysed by 3-oxoacyl-[acyl-carrier-protein] synthase III: K710_1753.

Reaction sequence 17
1. Pyruvate + Thiamin diphosphate => 2-(alpha-Hydroxyethyl)thiamine diphosphate. Pyruvate + Thiamin diphosphate <=> 2-(alpha-Hydroxyethyl)thiamine diphosphate + CO2 (R00014, EC 1.2.4.1). Catalysed by pyruvate dehydrogenase E1 component subunit alpha: K710_0782; pyruvate dehydrogenase E1 component subunit beta: K710_0783.
2. 2-(alpha-Hydroxyethyl)thiamine diphosphate + Enzyme N6-(lipoyl)lysine <=> [Dihydrolipoyllysine-residue acetyltransferase] S-acetyldihydrolipoyllysine + Thiamin diphosphate (R03270, EC 1.2.4.1). Catalysed by pyruvate dehydrogenase E1 component subunit alpha: K710_0782; pyruvate dehydrogenase E1 component subunit beta: K710_0783.
3. [Dihydrolipoyllysine-residue acetyltransferase] S-acetyldihydrolipoyllysine => Acetyl-CoA + Enzyme N6-(dihydrolipoyl)lysine. Acetyl-CoA + Enzyme N6-(dihydrolipoyl)lysine <=> CoA + [Dihydrolipoyllysine-residue acetyltransferase] S-acetyldihydrolipoyllysine (R02569, EC 2.3.1.12). Catalysed by pyruvate dehydrogenase E2 component (dihydrolipoyllysine-residue acetyltransferase): K710_0784.
* Alternative to steps 1-3: Pyruvate <=> Acetyl-CoA. Pyruvate + CoA + NAD+ <=> Acetyl-CoA + CO2 + NADH + H+ (R00209, EC 1.2.1.104). Catalysed by pyruvate dehydrogenase E1 component subunit alpha: K710_0782; pyruvate dehydrogenase E1 component subunit beta: K710_0783; dihydrolipoyl dehydrogenase: K710_0785; pyruvate dehydrogenase E2 component (dihydrolipoyllysine-residue acetyltransferase): K710_0784. Alternatively: 2 Reduced ferredoxin + Acetyl-CoA + CO2 + 2 H+ <=> 2 Oxidized ferredoxin + Pyruvate + CoA (R01196, EC 1.2.7.1). Catalysed by pyruvate-ferredoxin/flavodoxin oxidoreductase: K710_0244. Alternatively: Pyruvate + CoA + Oxidized flavodoxin <=> Acetyl-CoA + CO2 + Reduced flavodoxin (R10866, EC 1.2.8.1). Catalysed by pyruvate-ferredoxin/flavodoxin oxidoreductase: K710_0244.
4. Enzyme N6-(dihydrolipoyl)lysine <=> Enzyme N6-(lipoyl)lysine. Enzyme N6-(dihydrolipoyl)lysine + NAD+ <=> Enzyme N6-(lipoyl)lysine + NADH + H+ (R07618, EC 1.8.1.4). Catalysed by dihydrolipoyl dehydrogenase: K710_0785.

Reaction sequence 18
1. D-Glucose 1-phosphate <=> dTDP-glucose. dTTP + D-Glucose 1-phosphate <=> Diphosphate + dTDP-glucose (R02328, EC 2.7.7.24). Catalysed by glucose-1-phosphate thymidylyltransferase: K710_0766.
2. dTDP-glucose <=> dTDP-4-oxo-6-deoxy-D-glucose. dTDP-glucose <=> dTDP-4-oxo-6-deoxy-D-glucose + H2O (R06513, EC 4.2.1.46). Catalysed by dTDP-glucose 4,6-dehydratase: K710_0768.
3. dTDP-4-oxo-6-deoxy-D-glucose <=> dTDP-4-dehydro-beta-L-rhamnose (R06514, EC 5.1.3.13). Catalysed by dTDP-4-dehydrorhamnose 3,5-epimerase: K710_0767.
4. dTDP-4-dehydro-beta-L-rhamnose <=> dTDP-L-rhamnose. dTDP-L-rhamnose + NADP+ <=> dTDP-4-dehydro-beta-L-rhamnose + NADPH + H+ (R02777, EC 1.1.1.133). Catalysed by dTDP-4-dehydrorhamnose reductase: K710_1243.

Reaction sequence 19 (genes listed for only part of it)
1. D-Glucose 1-phosphate <=> UDP-glucose. UTP + D-Glucose 1-phosphate <=> Diphosphate + UDP-glucose (R00289, EC 2.7.7.9). Catalysed by UTP--glucose-1-phosphate uridylyltransferase: K710_1989.
2. UDP-glucose <=> Amylose. Reaction R00292. No gene is listed for this step.
3. From the substrate of step 1: D-Glucose 1-phosphate <=> ADP-glucose. ATP + D-Glucose 1-phosphate <=> Diphosphate + ADP-glucose (R00948, EC 2.7.7.27). Catalysed by glucose-1-phosphate adenylyltransferase: K710_1271, K710_1272.
4. ADP-glucose <=> Amylose. ADP-glucose + Amylose <=> ADP + Amylose (R02421, EC 2.4.1.21). Catalysed by starch synthase: K710_1270.
5. Amylose <=> Starch (R02110, EC 2.4.1.18). Catalysed by 1,4-alpha-glucan branching enzyme: K710_1273.

Reaction sequence 20
1. 3-Phospho-D-glycerate <=> 3-Phosphonooxypyruvate. 3-Phospho-D-glycerate + NAD+ <=> 3-Phosphonooxypyruvate + NADH + H+ (R01513, EC 1.1.1.95). Catalysed by D-3-phosphoglycerate dehydrogenase / 2-oxoglutarate reductase: K710_1531.
2. 3-Phosphonooxypyruvate <=> O-Phospho-L-serine. O-Phospho-L-serine + 2-Oxoglutarate <=> 3-Phosphonooxypyruvate + L-Glutamate (R04173, EC 2.6.1.52). Catalysed by phosphoserine aminotransferase: K710_1533.
3. O-Phospho-L-serine <=> L-Serine. O-Phospho-L-serine + H2O <=> L-Serine + Orthophosphate (R00582, EC 3.1.3.3). Catalysed by phosphoserine phosphatase: K710_1295.

Reaction sequence 21
1. Dimethylallyl diphosphate + Isopentenyl diphosphate <=> Geranyl diphosphate. Dimethylallyl diphosphate + Isopentenyl diphosphate <=> Diphosphate + Geranyl diphosphate (R01658, EC 2.5.1.1). Catalysed by geranylgeranyl diphosphate synthase, type II: K710_0585.
2. Geranyl diphosphate + Isopentenyl diphosphate <=> trans,trans-Farnesyl diphosphate. Geranyl diphosphate + Isopentenyl diphosphate <=> Diphosphate + trans,trans-Farnesyl diphosphate (R02003, EC 2.5.1.10). Catalysed by geranylgeranyl diphosphate synthase, type II: K710_0585.
3. trans,trans-Farnesyl diphosphate + Isopentenyl diphosphate <=> Geranylgeranyl diphosphate. trans,trans-Farnesyl diphosphate + Isopentenyl diphosphate <=> Diphosphate + Geranylgeranyl diphosphate (R02061, EC 2.5.1.29). Catalysed by geranylgeranyl diphosphate synthase, type II: K710_0585.

Reaction sequence 22
1. L-Glutamate <=> L-Glutamyl 5-phosphate. ATP + L-Glutamate <=> ADP + L-Glutamyl 5-phosphate (R00239, EC 2.7.2.11). Catalysed by glutamate 5-kinase: K710_1687.
2. L-Glutamyl 5-phosphate <=> L-Glutamate 5-semialdehyde. L-Glutamate 5-semialdehyde + Orthophosphate + NADP+ <=> L-Glutamyl 5-phosphate + NADPH + H+ (R03313, EC 1.2.1.41). Catalysed by glutamate-5-semialdehyde dehydrogenase: K710_1686.
3. L-Glutamate 5-semialdehyde <=> (S)-1-Pyrroline-5-carboxylate. L-Glutamate 5-semialdehyde <=> (S)-1-Pyrroline-5-carboxylate + H2O (R03314). Non-enzymatic.
4. (S)-1-Pyrroline-5-carboxylate <=> L-Proline. L-Proline + NADP+ <=> (S)-1-Pyrroline-5-carboxylate + NADPH + H+ (R01251, EC 1.5.1.2). Catalysed by pyrroline-5-carboxylate reductase: K710_0162.

Reaction sequence 23
1. Carbamoyl phosphate + L-Ornithine <=> L-Citrulline. Carbamoyl phosphate + L-Ornithine <=> Orthophosphate + L-Citrulline (R01398, EC 2.1.3.3). Catalysed by ornithine carbamoyltransferase: K710_0537, K710_1923.
2. L-Citrulline + L-Aspartate <=> N-(L-Arginino)succinate. ATP + L-Citrulline + L-Aspartate <=> AMP + Diphosphate + N-(L-Arginino)succinate (R01954, EC 6.3.4.5). Catalysed by argininosuccinate synthase: K710_1961.

Name of this pathway: Metabolic pathways - Streptococcus iniae SF1
KEGG pathway sik01100
Class: Pathway map
